# Arginine and proline metabolism - Staphylococcus aureus subsp. aureus 6850 (MSSA)
KEGG pathway saue00330
Organism: Staphylococcus aureus subsp. aureus 6850 (MSSA) (Prokaryotes > Bacteria > Bacilli > Staphylococcus)
Projected from a reference pathway through KEGG orthologs, so not all of it need apply to this organism.
Class: Metabolism > Amino acid metabolism

Proline metabolism (module M00972, complete in this genome):
Step 1: L-Ornithine <=> L-Glutamate 5-semialdehyde. L-Ornithine + 2-Oxoglutarate <=> L-Glutamate 5-semialdehyde + L-Glutamate (R00667, EC 2.6.1.13). Catalysed by ornithine--oxo-acid transaminase: rocD1 (RSAU_000136), rocD2 (RSAU_000834).
Step 2: L-Glutamate 5-semialdehyde <=> (S)-1-Pyrroline-5-carboxylate. L-Glutamate 5-semialdehyde <=> (S)-1-Pyrroline-5-carboxylate + H2O (R03314). Non-enzymatic.
Step 3: (S)-1-Pyrroline-5-carboxylate <=> L-Proline. L-Proline + NAD+ <=> (S)-1-Pyrroline-5-carboxylate + NADH + H+ (R01248, EC 1.5.1.2). Catalysed by pyrroline-5-carboxylate reductase: proC (RSAU_001370). Alternatively: L-Proline + NADP+ <=> (S)-1-Pyrroline-5-carboxylate + NADPH + H+ (R01251, EC 1.5.1.2). Catalysed by pyrroline-5-carboxylate reductase: proC.
Step 4: L-Proline => (S)-1-Pyrroline-5-carboxylate. L-Proline + Quinone <=> (S)-1-Pyrroline-5-carboxylate + Hydroquinone (R01253, EC 1.5.5.2). Catalysed by proline dehydrogenase: putA (RSAU_001621).

Further reactions:
N4-Acetylaminobutanal => 4-Acetamidobutanoate. N4-Acetylaminobutanal + NAD+ + H2O <=> 4-Acetamidobutanoate + NADH + H+ (R05050, EC 1.2.1.3). Catalysed by aldehyde dehydrogenase (NAD+): aldA1 (RSAU_000121), RSAU_001960.
L-Glutamate 5-semialdehyde => L-Glutamate. L-Glutamate 5-semialdehyde + NADP+ + H2O <=> L-Glutamate + NADPH + H+ (R13148, EC 1.2.1.88). Catalysed by 1-pyrroline-5-carboxylate dehydrogenase: rocA (RSAU_002395).
L-Arginine => L-Ornithine. L-Arginine + H2O <=> L-Ornithine + Urea (R00551, EC 3.5.3.1). Catalysed by arginase: rocF (RSAU_002000).
N(omega)-Hydroxyarginine => Nitric oxide. 2 N(omega)-Hydroxyarginine + Reduced flavodoxin + 2 Oxygen <=> 2 L-Citrulline + 2 Nitric oxide + Oxidized flavodoxin + 2 H2O (R11713, EC 1.14.14.47). Catalysed by nitric-oxide synthase, bacterial: nos (RSAU_001801).
L-Arginine => N(omega)-Hydroxyarginine. 2 L-Arginine + 2 Reduced flavodoxin + 2 Oxygen <=> 2 N(omega)-Hydroxyarginine + 2 Oxidized flavodoxin + 2 H2O (R11712, EC 1.14.14.47). Catalysed by nitric-oxide synthase, bacterial: nos.
4-Aminobutyraldehyde => 4-Aminobutanoate. 4-Aminobutyraldehyde + NADP+ + H2O <=> 4-Aminobutanoate + NADPH + H+ (R01986, EC 1.2.1.3). Catalysed by aldehyde dehydrogenase (NAD+): aldA1, RSAU_001960.
4-Aminobutyraldehyde => 4-Aminobutanoate. 4-Aminobutyraldehyde + NAD+ + H2O <=> 4-Aminobutanoate + NADH + H+ (R02549, EC 1.2.1.3). Catalysed by aldehyde dehydrogenase (NAD+): aldA1, RSAU_001960.
L-Glutamate 5-semialdehyde => L-Glutamate. L-Glutamate 5-semialdehyde + NAD+ + H2O <=> L-Glutamate + NADH + H+ (R00245, EC 1.2.1.88). Catalysed by 1-pyrroline-5-carboxylate dehydrogenase: rocA.
(S)-1-Pyrroline-5-carboxylate => L-Glutamate. (S)-1-Pyrroline-5-carboxylate + NAD+ + 2 H2O <=> L-Glutamate + NADH + H+ (R00707, EC 1.2.1.88). Catalysed by 1-pyrroline-5-carboxylate dehydrogenase: rocA.
L-1-Pyrroline-3-hydroxy-5-carboxylate => Hydroxyproline. Hydroxyproline + NAD+ <=> L-1-Pyrroline-3-hydroxy-5-carboxylate + NADH + H+ (R03291, EC 1.5.1.2). Catalysed by pyrroline-5-carboxylate reductase: proC.
L-1-Pyrroline-3-hydroxy-5-carboxylate => Hydroxyproline. Hydroxyproline + NADP+ <=> L-1-Pyrroline-3-hydroxy-5-carboxylate + NADPH + H+ (R03293, EC 1.5.1.2). Catalysed by pyrroline-5-carboxylate reductase: proC.
L-4-Hydroxyglutamate semialdehyde => L-erythro-4-Hydroxyglutamate. L-erythro-4-Hydroxyglutamate + NADH + H+ <=> L-4-Hydroxyglutamate semialdehyde + NAD+ + H2O (R05051, EC 1.2.1.88). Catalysed by 1-pyrroline-5-carboxylate dehydrogenase: rocA.
L-erythro-4-Hydroxyglutamate => (4R)-4-Hydroxy-2-oxoglutarate. D-Aspartate + (4R)-4-Hydroxy-2-oxoglutarate <=> Oxaloacetate + L-erythro-4-Hydroxyglutamate (R05053, EC 2.6.1.21). Catalysed by D-alanine transaminase: dat (RSAU_001607).
L-1-Pyrroline-3-hydroxy-5-carboxylate => L-erythro-4-Hydroxyglutamate. L-1-Pyrroline-3-hydroxy-5-carboxylate + NAD+ + 2 H2O <=> L-erythro-4-Hydroxyglutamate + NADH + H+ (R04444, EC 1.2.1.88). Catalysed by 1-pyrroline-5-carboxylate dehydrogenase: rocA.
L-1-Pyrroline-3-hydroxy-5-carboxylate => L-erythro-4-Hydroxyglutamate. L-1-Pyrroline-3-hydroxy-5-carboxylate + NADP+ + 2 H2O <=> L-erythro-4-Hydroxyglutamate + NADPH + H+ (R04445, EC 1.2.1.88). Catalysed by 1-pyrroline-5-carboxylate dehydrogenase: rocA.

Compounds on the reference map, across all species:
Peptide; S-Adenosyl-L-methionine; Pyruvate; L-Glutamate; Glyoxylate; L-Arginine; L-Ornithine; Urea; Putrescine; L-Proline; Agmatine; Sarcosine; p-Coumaroyl-CoA; Creatine; Spermidine; 4-Aminobutanoate; Feruloyl-CoA; 5-Aminopentanoate; N-Carbamoylputrescine; L-Aspartate 4-semialdehyde; Nitric oxide; 4-Aminobutyraldehyde; Guanidinoacetate; Spermine; D-Proline; Creatinine; Homocarnosine; 1,3-Diaminopropane; 4-Guanidinobutanoate; N-Carbamoylsarcosine; 5-Amino-2-oxopentanoic acid; S-Adenosylmethioninamine; Hydroxyproline; L-Glutamate 5-semialdehyde; N-Acetyl-L-glutamate 5-semialdehyde; Nopaline; Phosphocreatine; N-Methylhydantoin; 4-Guanidinobutanal; N-Acetylputrescine; 4-Acetamidobutanoate; 4-Guanidinobutanamide; Phosphoguanidinoacetate; L-Glutamyl 5-phosphate; N2-Succinyl-L-arginine; Norspermidine; N2-Succinyl-L-ornithine; 1-Pyrroline-2-carboxylate; 5-Guanidino-2-oxopentanoate; (S)-1-Pyrroline-5-carboxylate; Octopine; L-1-Pyrroline-3-hydroxy-5-carboxylate; trans-3-Hydroxy-L-proline; N-Succinyl-L-glutamate; N-Succinyl-L-glutamate 5-semialdehyde; N(omega)-Hydroxyarginine; N4-Acetylaminobutanal; L-4-Hydroxyglutamate semialdehyde; L-Arginine phosphate; (4R)-4-Hydroxy-2-oxoglutarate; L-erythro-4-Hydroxyglutamate; Feruloylputrescine; gamma-L-Glutamylputrescine; gamma-Glutamyl-gamma-aminobutyraldehyde; 4-(L-gamma-Glutamylamino)butanoate; Carboxyspermidine; Carboxynorspermidine; p-Coumaroylputrescine; cis-3-Hydroxy-L-proline; N1-(3-Aminopropyl)agmatine; N1-[(S)-3-amino-3-carboxypropyl]agmatine

Modules complete in this genome:
Proline degradation, proline => glutamate (M00970)
Proline metabolism (M00972)

Related pathways:
Citrate cycle (TCA cycle); Arginine biosynthesis; Alanine, aspartate and glutamate metabolism; Glycine, serine and threonine metabolism; Cysteine and methionine metabolism; Lysine degradation; beta-Alanine metabolism; D-Amino acid metabolism; Glutathione metabolism; Glyoxylate and dicarboxylate metabolism; Butanoate metabolism; Pantothenate and CoA biosynthesis
